Tetrahydrobiopterin metabolism in Escherichia coli KTE95
Subsystem of AGORA2 Escherichia coli KTE95, a genome-scale metabolic model of Escherichia coli KTE95, version 2.01. It holds 3 reactions and 4 genes.

1. 6, 7-Dihydropteridine Reductase, EC 1.5.1.34
   6,7-dihydrobiopterin + H+ + NADH → NAD+ + 5,6,7,8-tetrahydrobiopterin  (cytosol)
   Genes: WGY_RS20050

2. GTP Cyclohydrolase I, EC 3.5.4.16
   GTP + H2O → 7,8-dihydroneopterin 3-triphosphate(4-) + Formate + H+  (cytosol)
   Genes: WGY_RS11815 or (WGY_RS03835 or WP_001065708.1)

3. NADPH:6, 7-Dihydropteridine Oxidoreductase Ec:1.5.1.34
   6,7-dihydrobiopterin + H+ + NADPH → NADP+ + 5,6,7,8-tetrahydrobiopterin  (cytosol)
   Genes: WGY_RS20050